One subsystem of Genome-scale metabolic model of Aspergillus oryzae (rpazuki/Organisms-Of-Interest), a genome-scale metabolic model of an organism or community that the file does not name: 17 reactions.

Boundary reactions, cytosol, leaves the system: alpha-D-glucose 6-phosphate; beta-D-glucose 6-phosphate; beta-D-fructofuranose 6-phosphate; D-ribose 5-phosphate; D-erythrose 4-phosphate; D-glyceraldehyde 3-phosphate; glycerone phosphate; 3-phospho-D-glycerate; phosphoenolpyruvate; pyruvate; acetyl-CoA; 2-oxoglutarate; oxaloacetate.

Boundary reactions, mitochondrion, leaves the system: acetyl-CoA; 2-oxoglutarate; succinyl-CoA; oxaloacetate.

Subsystem: Drain reactions (Biosynthetic precursors)